One subsystem of AGORA2 Streptococcus pneumoniae SP6 BS73, a genome-scale metabolic model of Streptococcus pneumoniae SP6 BS73, version 2.01: 51 reactions and 20 genes.

- N-Acetyl-beta-D-mannosaminyl-1,4-N-acetyl-D- glucosaminyldiphosphoundecaprenol + 45 CDPglycerol <=> 45 CMP + 45 H+ + Prenol-45n teichoic acid in the cytosol. CDP-glycerol polyglycerophosphate glycerophosphotransferase, no gene assigned. MetaNetX MNXR28650.
- 45 D-alanine + 45 ATP + Prenol-45n teichoic acid => 45 AMP + 45 H2O + 45 Diphosphate + Prenol-45n teichoic acid-alanine substituted in the cytosol. D-alanine-polyphosphoribitol ligase, encoded by CGSSP6BS73_RS18085 and CGSSP6BS73_RS18090 and CGSSP6BS73_RS18095 and CGSSP6BS73_RS18100. MetaNetX MNXR28649.
- Peptidoglycan polymer (n-1 subunits) + Prenol-45n teichoic acid-alanine substituted <=> glycerol teichoic acid (n=45), linked, D-ala substituted + Undecaprenyl phosphate in the cytosol. Teichoic acid D-alanine substituted export, no gene assigned. MetaNetX MNXR28654.
- UDP-N-acetyl-alpha-D-glucosamine(2-) + Undecaprenyl phosphate => UMP + Undecaprenyl diphospho N-acetyl-glucosamine in the cytosol. UDP-N-acetylglucosamine:undecaprenylphosphate N-acetylglucosamine -1-phosphate transferase (EC 2.7.8.33), no gene assigned. MetaNetX MNXR81467.
- H2O + 30 UDP-N-acetyl-D-galactosamine(2-) + 30 UDPglucose <=> minor teichoic acid (acetylgalactosamine glucose phosphate, n=30) + 30 UDP + 30 UMP in the cytosol. Minor teichoic acid synthesis (n=30), no gene assigned. MetaNetX MNXR84311.
- UDP-N-acetylmuramoyl-L-alanyl-gamma-D-glutamyl-L-lysyl-D-alanyl-D-alanine + Undecaprenyl phosphate => Undecaprenyl-diphospho-N-acetylmuramoyl-L-alanyl-gamma-D-glutamyl-L-lysyl-D-alanyl-D-alanine + UMP in the cytosol. phospho-N-acetylmuramoyl-pentapeptide-transferase (gamma-glutamate) (EC 2.7.8.13), encoded by CGSSP6BS73_RS15060. MetaNetX MNXR55822.
- Undecaprenyl phosphate + UDP-N-acetylmuramoyl-L-alanyl-D-glutamyl-meso-2,6-diaminopimeloyl-D-alanyl-D-alanine => Undecaprenyl-diphospho-N-acetylmuramoyl-L-alanyl-D-glutamyl-meso-2,6-diaminopimeloyl-D-alanyl-D-alanine + UMP in the cytosol. phospho-N-acetylmuramoyl-pentapeptide-transferase (meso-2,6-diaminopimelate) (EC 2.7.8.13), encoded by CGSSP6BS73_RS15060. MetaNetX MNXR4101.
- UDP-N-acetyl-alpha-D-glucosamine(2-) + Undecaprenyl-diphospho-N-acetylmuramoyl-L-alanyl-D-glutamyl-meso-2,6-diaminopimeloyl-D-alanyl-D-alanine => H+ + Undecaprenyl-diphospho-N-acetylmuramoyl-(N-acetylglucosamine)-L-ala-D-glu-meso-2,6-diaminopimeloyl-D-ala-D-ala + UDP in the cytosol. UDP-N-acetylglucosamine-N-acetylmuramyl-(pentapeptide)pyrophosphoryl-undecaprenol N-acetylglucosamine transferase (EC 2.4.1.227), no gene assigned. MetaNetX MNXR55985.
- ATP + Ammonium + Undecaprenyl-diphospho-N-acetylmuramoyl-(N-acetylglucosamine)-L-ala-D-glu-meso-2,6-diaminopimeloyl-D-ala-D-ala => ADP + H+ + phosphate + Undecaprenyl-diphospho-N-acetylmuramoyl-(N-acetylglucosamine)-L-alanyl-D-glutaminyl-meso-2,6-diaminopimeloyl-D-alanyl-D-alanine in the cytosol. glutamine synthetase (uaagmda) (EC 6.3.1.2), encoded by CGSSP6BS73_RS15760. MetaNetX MNXR83021.
- Peptidoglycan polymer (n-1 subunits) + H+ + Undecaprenyl-diphospho-N-acetylmuramoyl-(N-acetylglucosamine)-L-ala-D-glu-meso-2,6-diaminopimeloyl-D-ala-D-ala => Peptidoglycan polymer (n subunits) + CO2 + Undecaprenyl diphosphate in the cytosol. Peptidoglycan subunit synthesis, encoded by CGSSP6BS73_RS22435 or CGSSP6BS73_RS21505. MetaNetX MNXR67415.
- H2O + Undecaprenyl diphosphate => H+ + phosphate + Undecaprenyl phosphate in the cytosol. undecaprenyl-diphosphatase (EC 3.6.1.27), encoded by CGSSP6BS73_RS15595. MetaNetX MNXR55989.
- Peptidoglycan polymer (n-1 subunits) + Prenol-45n teichoic acid-glucose substituted <=> glycerol teichoic acid (n=45), linked, glucose substituted + Undecaprenyl phosphate in the cytosol. Teichoic acid glucose substituted export, no gene assigned. MetaNetX MNXR28653.
- Peptidoglycan polymer (n-1 subunits) + Prenol-45n teichoic acid <=> glycerol teichoic acid (n=45), linked, unsubstituted + Undecaprenyl phosphate in the cytosol. Teichoic acid unsubstituted export, no gene assigned. MetaNetX MNXR28652.
- Prenol-45n teichoic acid + 45 UDPglucose <=> 45 H+ + Prenol-45n teichoic acid-glucose substituted + 45 UDP in the cytosol. Polyglycerol-phosphate alpha-glucosyltransferase, no gene assigned. MetaNetX MNXR80491.
- Acetyl-CoA + D-Glucosamine 1-phosphate => N-Acetyl-D-glucosamine 1-phosphate + CoA + H+ in the cytosol. glucosamine-1-phosphate N-acetyltransferase (EC 2.3.1.157), encoded by 406557.5.666_5_4.peg. MetaNetX MNXR2417.
- ATP + Ammonium + Undecaprenyl-diphospho-N-acetylmuramoyl-(N-acetylglucosamine)-L-alanyl-D-glutamyl-L-lysyl-D-alanyl-D-alanine => ADP + H+ + phosphate + Undecaprenyl-diphospho-N-acetylmuramoyl-(N-acetylglucosamine)-L-alanyl-D-glutaminyl-L-lysyl-D-alanyl-D-alanine in the cytosol. glutamine synthetase (uaaAgld) (EC 6.3.1.2), encoded by CGSSP6BS73_RS15760. MetaNetX MNXR83019.
- ATP + Ammonium + Undecaprenyl-diphospho-N-acetylmuramoyl-(N-acetylglucosamine)-L-alanyl-gamma-D-glutamyl-L-lysyl-D-alanyl-D-alanine => ADP + H+ + phosphate + Undecaprenyl-diphospho-N-acetylmuramoyl-(N-acetylglucosamine)-L-alanyl-D-isoglutaminyl-L-lysyl-D-alanyl-D-alanine in the cytosol. glutamine synthetase (uaaGgla) (EC 6.3.1.2), encoded by CGSSP6BS73_RS15760. MetaNetX MNXR83020.
- Glycerol 3-phosphate + fa6coa,Iso-C16:0 CoA Isohexadecanoyl-CoA <=> 1-hexadecanoyl-sn-glycerol 3-phosphate + CoA in the cytosol. Hexadecanoyl(palmitoyl)-glycerol-3-phosphate O-acyltransferase, encoded by CGSSP6BS73_RS13580 and CGSSP6BS73_RS15805. MetaNetX MNXR80496.
- 1,2-Diisoheptadecanoyl-sn-glycerol + UDPglucose <=> H+ + Monoglucosyl-1,2 diisoheptadecanoylglycerol + UDP in the cytosol. isoheptadecanoyl-UDP-glucosyltransferase (monoglucosyl), no gene assigned. MetaNetX MNXR80528.
- Monoglucosyl-1,2 diisoheptadecanoylglycerol + UDPglucose <=> Diglucosyl-1,2 diisoheptadecanoylglycerol + H+ + UDP in the cytosol. isoheptadecanoyl-UDP-glucosyltransferase (diglucosyl), no gene assigned. MetaNetX MNXR80519.
- 24 CDPglycerol + Diglucosyl-1,2 diisoheptadecanoylglycerol <=> 24 CMP + 24 H+ + Isoheptadecanoyllipoteichoic acid (n=24), linked, unsubstituted in the cytosol. isoheptadecanoyl-lipoteichoic acid synthesis (n=24), linked, unsubstituted (EC 2.7.8.12), no gene assigned. MetaNetX MNXR28749.
- Isoheptadecanoyllipoteichoic acid (n=24), linked, unsubstituted + 24 UDPglucose <=> 24 H+ + Isoheptadecanoyllipoteichoic acid (n=24), linked, glucose substituted + 24 UDP in the cytosol. Isoheptadecanoyl-lipoteichoic acid synthesis n=24 linked glucose substituted, no gene assigned. MetaNetX MNXR80537.
- 24 D-alanine + 24 ATP + Isoheptadecanoyllipoteichoic acid (n=24), linked, unsubstituted => 24 AMP + 24 H2O + Isoheptadecanoyllipoteichoic acid (n=24), linked, D-alanine substituted + 24 Diphosphate in the cytosol. Isoheptadecanoyl-lipoteichoic acid synthesis n=24 unlinked D-alanine substituted, encoded by CGSSP6BS73_RS18085. MetaNetX MNXR28776.
- Isoheptadecanoyllipoteichoic acid (n=24), linked, unsubstituted + 24 UDP-N-acetyl-alpha-D-glucosamine(2-) <=> 24 H+ + Isoheptadecanoyllipoteichoic acid (n=24), linked, N-acetyl-D-glucosamine + 24 UDP in the cytosol. isoheptadecanoyl-lipoteichoic acid synthesis (n=24), linked, N-acetylglucosamine substituted (EC 2.7.8.-), no gene assigned. MetaNetX MNXR67457.
- D-Glucosamine 1-phosphate <=> D-Glucosamine 6-phosphate in the cytosol. phosphoglucosamine mutase (EC 5.4.2.10), encoded by 406557.5.2280_3.peg or 406557.5.818_3.peg. MetaNetX MNXR4183.
- Glycerol 3-phosphate + Stearoyl-CoA (n-C18:0CoA) => 1-octadecanoyl-sn-glycerol 3-phosphate + CoA in the cytosol. Stearoyl-glycerol-3-phosphate O-acyltransferase, encoded by CGSSP6BS73_RS13580 and CGSSP6BS73_RS15805. MetaNetX MNXR92341.
- 1,2-Diacyl-sn-glycerol (dioctadecanoyl, n-C18:0) + UDPglucose => H+ + Monoglucosyl-1,2 distearoylglycerol + UDP in the cytosol. Stearoyl-UDP-glucosyltransferase monoglucosyl, no gene assigned. MetaNetX MNXR94335.
- Monoglucosyl-1,2 distearoylglycerol + UDPglucose => Diglucosyl-1,2 distearoylglycerol + H+ + UDP in the cytosol. Stearoyl-UDP-glucosyltransferase diglucosyl, no gene assigned. MetaNetX MNXR80518.
- 24 CDPglycerol + Diglucosyl-1,2 distearoylglycerol <=> 24 CMP + 24 H+ + Stearoyllipoteichoic acid (n=24), linked, unsubstituted in the cytosol. stearoyl-lipoteichoic acid synthesis (n=24), linked, unsubstituted (EC 2.7.8.12), no gene assigned. MetaNetX MNXR28748.
- Stearoyllipoteichoic acid (n=24), linked, unsubstituted + 24 UDPglucose <=> 24 H+ + Stearoyllipoteichoic acid (n=24), linked, glucose substituted + 24 UDP in the cytosol. Stearoyl-lipoteichoic acsd synthesis n=24 linked glucose substituted, no gene assigned. MetaNetX MNXR80536.
- 24 D-alanine + 24 ATP + Stearoyllipoteichoic acid (n=24), linked, unsubstituted => 24 AMP + 24 H2O + 24 Diphosphate + Stearoyllipoteichoic acid (n=24), linked, D-alanine substituted in the cytosol. Stearoyl-lipoteichoic acid synthesis n=24 unlinked D-alanine substituted, encoded by CGSSP6BS73_RS18085. MetaNetX MNXR28775.
- Stearoyllipoteichoic acid (n=24), linked, unsubstituted + 24 UDP-N-acetyl-alpha-D-glucosamine(2-) <=> 24 H+ + Stearoyllipoteichoic acid (n=24), linked, N-acetyl-D-glucosamine + 24 UDP in the cytosol. stearoyl-lipoteichoic acid synthesis (n=24), linked, N-acetylglucosamine substituted (EC 2.7.8.-), no gene assigned. MetaNetX MNXR67456.
- Glycerol 3-phosphate + Tetradecanoyl-CoA (n-C14:0CoA) <=> 1-tetradecanoyl-sn-glycerol 3-phosphate + CoA in the cytosol. Tetradecanoyl-CoA(myristoyl)-glycerol-3-phosphate O-acyltransferase, encoded by CGSSP6BS73_RS13580 and CGSSP6BS73_RS15805. MetaNetX MNXR28660.
- dTDP-4-dehydro-6-deoxy-alpha-D-glucose(2-) => dTDP-4-dehydro-6-deoxy-L-mannose(2-) in the cytosol. DTDP-4-Dehydrorhamnose 3, 5-Epimerase (EC 5.1.3.13), encoded by CGSSP6BS73_RS15160. MetaNetX MNXR74752.
- 24 CDPglycerol + Diglucosyl-1,2 dianteisoheptadecanoylglycerol <=> Anteisoheptadecanoyllipoteichoic acid (n=24), linked, unsubstituted + 24 CMP + 24 H+ in the cytosol. anteisoheptadecanoyl-lipoteichoic acid synthesis (n=24), linked, unsubstituted (EC 2.7.8.12), no gene assigned. MetaNetX MNXR28750.
- Anteisoheptadecanoyllipoteichoic acid (n=24), linked, unsubstituted + 24 UDPglucose <=> Anteisoheptadecanoyllipoteichoic acid (n=24), linked, glucose substituted + 24 H+ + 24 UDP in the cytosol. Anteisoheptadecanoyl-lipoteichoic acid synthesis n=24 linked glucose substituted, no gene assigned. MetaNetX MNXR80538.
- Anteisoheptadecanoyllipoteichoic acid (n=24), linked, unsubstituted + 24 D-alanine + 24 ATP => Anteisoheptadecanoyllipoteichoic acid (n=24), linked, D-alanine substituted + 24 AMP + 24 H2O + 24 Diphosphate in the cytosol. Anteisoheptadecanoyl-lipoteichoic acid synthesis n=24 unlinked D-alanine substituted, encoded by CGSSP6BS73_RS18085. MetaNetX MNXR28777.
- Anteisoheptadecanoyllipoteichoic acid (n=24), linked, unsubstituted + 24 UDP-N-acetyl-alpha-D-glucosamine(2-) <=> Anteisoheptadecanoyllipoteichoic acid (n=24), linked, N-acetyl-D-glucosamine + 24 H+ + 24 UDP in the cytosol. anteisoheptadecanoyl-lipoteichoic acid synthesis (n=24), linked, N-acetylglucosamine substituted (EC 2.7.8.-), no gene assigned. MetaNetX MNXR67458.
- 24 D-alanine + 24 ATP + Myristoyllipoteichoic acid (n=24), linked, unsubstituted => 24 AMP + 24 H2O + Myristoyllipoteichoic acid (n=24), linked, D-alanine substituted + 24 Diphosphate in the cytosol. Myristoyl-lipoteichoic acid synthesis n=24 unlinked D-alanine substituted, encoded by CGSSP6BS73_RS18085. MetaNetX MNXR94336.
- 24 D-alanine + 24 ATP + Palmitoyllipoteichoic acid (n=24), linked, unsubstituted => 24 AMP + 24 H2O + Palmitoyllipoteichoic acid (n=24), linked, D-alanine substituted + 24 Diphosphate in the cytosol. Palmitoyl-lipoteichoic acid synthesis n=24 unlinked D-alanine substituted, encoded by CGSSP6BS73_RS18085. MetaNetX MNXR28773.
- Anteisopentadecanoyllipoteichoic acid (n=24), linked, unsubstituted + 24 D-alanine + 24 ATP => Anteisopentadecanoyllipoteichoic acid (n=24), linked, D-alanine substituted + 24 AMP + 24 H2O + 24 Diphosphate in the cytosol. Anteisopentadecanoyl-lipoteichoic acid synthesis n=24 unlinked D-alanine substituted, encoded by CGSSP6BS73_RS18085. MetaNetX MNXR80543.
- 24 D-alanine + 24 ATP + Isotetradecanoyllipoteichoic acid (n=24), linked, unsubstituted => 24 AMP + 24 H2O + Isotetradecanoyllipoteichoic acid (n=24), linked, D-alanine substituted + 24 Diphosphate in the cytosol. Isotetradecanoyl-lipoteichoic acid synthesis n=24 unlinked D-alanine substituted, encoded by CGSSP6BS73_RS18085. MetaNetX MNXR28778.
- 24 D-alanine + 24 ATP + Isopentadecanoyllipoteichoic acid (n=24), linked, unsubstituted => 24 AMP + 24 H2O + Isopentadecanoyllipoteichoic acid (n=24), linked, D-alanine substituted + 24 Diphosphate in the cytosol. Isopentadecanoyl-lipoteichoic acid synthesis n=24 unlinked D-alanine substituted, encoded by CGSSP6BS73_RS18085. MetaNetX MNXR28779.
- 24 D-alanine + 24 ATP + Isohexadecanoyllipoteichoic acid (n=24), linked, unsubstituted => 24 AMP + 24 H2O + Isohexadecanoyllipoteichoic acid (n=24), linked, D-alanine substituted + 24 Diphosphate in the cytosol. Isohexadecanoyl-lipoteichoic acid synthesis n=24 unlinked D-alanine substituted, encoded by CGSSP6BS73_RS18085. MetaNetX MNXR28781.
- H+ + NADPH + UDP-N-acetyl-3-O-(1-carboxyvinyl)-D-glucosamine => NADP+ + UDP-N-acetylmuramate in the cytosol. UDP-N-acetylenolpyruvoylglucosamine reductase (EC 1.1.1.158), encoded by CGSSP6BS73_RS20855. MetaNetX MNXR55988.
- L-alanine + ATP + UDP-N-acetylmuramate => ADP + H+ + phosphate + UDP-N-acetylmuramoyl-L-alanine in the cytosol. UDP-N-acetylmuramoyl-L-alanine synthetase (EC 6.3.2.8), encoded by CGSSP6BS73_RS17050. MetaNetX MNXR55986.
- ATP + D-Glutamate + UDP-N-acetylmuramoyl-L-alanine => ADP + H+ + phosphate + UDP-N-acetylmuramoyl-L-alanyl-D-glutamate in the cytosol. UDP-N-acetylmuramoyl-L-alanyl-D-glutamate synthetase (EC 6.3.2.9), encoded by CGSSP6BS73_RS19125. MetaNetX MNXR5205.
- meso-2,6-Diaminoheptanedioate + ATP + UDP-N-acetylmuramoyl-L-alanyl-D-glutamate => ADP + H+ + phosphate + UDP-N-acetylmuramoyl-L-alanyl-D-gamma-glutamyl-meso-2,6-diaminopimelate in the cytosol. UDP-N-acetylmuramoyl-L-alanyl-D-glutamyl-meso-2,6-diaminopimelate synthetase (EC 6.3.2.13), no gene assigned. MetaNetX MNXR5186.
- D-Alanyl-D-alanine + ATP + UDP-N-acetylmuramoyl-L-alanyl-D-gamma-glutamyl-meso-2,6-diaminopimelate => ADP + H+ + phosphate + UDP-N-acetylmuramoyl-L-alanyl-D-glutamyl-meso-2,6-diaminopimeloyl-D-alanyl-D-alanine in the cytosol. UDP-N-acetylmuramoyl-L-alanyl-D-glutamyl-meso-2,6-diaminopimeloyl-D-alanyl-D-alanine synthetase (EC 6.3.2.15), no gene assigned. MetaNetX MNXR5251.
- Farnesyl diphosphate + 8 Isopentenyl diphosphate => 8 Diphosphate + Undecaprenyl diphosphate in the cytosol. Undecaprenyl diphosphate synthase (EC 2.5.1.31), encoded by CGSSP6BS73_RS14635. MetaNetX MNXR55990.
- 2-Octaprenyl-6-methoxy-1,4-benzoquinone + S-Adenosyl-L-methionine => 2-Octaprenyl-3-methyl-6-methoxy-1,4-benzoquinone + S-Adenosyl-L-homocysteine + H+ in the cytosol. URFGTT (EC 2.1.1.-), encoded by 406557.5.836_13.peg. MetaNetX MNXR56039.

Genes: CGSSP6BS73_RS18085, CGSSP6BS73_RS18090, CGSSP6BS73_RS18095, CGSSP6BS73_RS18100, 406557.5.666_5_4.peg, CGSSP6BS73_RS15760, CGSSP6BS73_RS13580, CGSSP6BS73_RS15805, CGSSP6BS73_RS15060, CGSSP6BS73_RS22435, CGSSP6BS73_RS21505, 406557.5.2280_3.peg, 406557.5.818_3.peg, CGSSP6BS73_RS15160, CGSSP6BS73_RS19125, CGSSP6BS73_RS17050, CGSSP6BS73_RS20855, CGSSP6BS73_RS15595, CGSSP6BS73_RS14635, 406557.5.836_13.peg

Subsystem: Cell wall biosynthesis